AGORA2 Salmonella enterica subsp enterica serovar Enteritidis str 17927: Lipopolysaccharide biosynthesis
Organism: Salmonella enterica subsp enterica serovar Enteritidis str 17927
30 reactions and 32 genes.

- D-Arabinose 5-phosphate + H2O + Phosphoenolpyruvate ⇌ 3-Deoxy-D-manno-octulosonate 8-phosphate + phosphate in the cytosol. 3-deoxy-D-manno-octulosonic-acid 8-phosphate synthease, reversible (EC 2.5.1.55), encoded by SEEE7927_RS26060.
- H2O + 3-Deoxy-D-manno-octulosonate 8-phosphate → 3-Deoxy-D-manno-2-octulosonate + phosphate in the cytosol. 3-deoxy-manno-octulosonate-8-phosphatase (EC 3.1.3.45), encoded by SEEE7927_RS34330 or WP_000030032.1.
- CTP + 3-Deoxy-D-manno-2-octulosonate → CMP-3-deoxy-D-manno-octulosonate + Diphosphate in the cytosol. 3-deoxy-manno-octulosonate cytidylyltransferase (EC 2.7.7.38), encoded by (WP_000011577.1 or SEEE7927_RS26710) or (WP_000922422.1 or SEEE7927_RS28035).
- CMP-3-deoxy-D-manno-octulosonate + KDO-lipid IV(A) ⇌ CMP + H+ + KDO(2)-lipid IV(A) in the cytosol. 3-deoxy-D-manno-octulosonic acid transferase (EC 2.4.99.13), no gene assigned.
- Dodecanoyl-ACP (n-C12:0ACP) + KDO(2)-lipid IV(A) → acyl carrier protein + KDO(2)-lipid IV(A) with laurate in the cytosol. Endotoxin Synthesis (lauroyl transferase) (EC 2.3.1.-), encoded by SEEE7927_RS37895 or SEEE7927_RS43715 or SEEE7927_RS26960 or WP_000163977.1.
- KDO(2)-lipid IV(A) with laurate + Myristoyl-ACP (n-C14:0ACP) → acyl carrier protein + KDO(2)-lipid (A) in the cytosol. Endotoxin Synthesis (myristoyl transferase) (EC 2.3.1.-), encoded by WP_000448401.1.
- ADP-L-glycero-D-manno-heptose + KDO(2)-lipid (A) → ADP + H+ + heptosyl-kdo2-lipidA in the cytosol. heptosyltransferase I (LPS core synthesis) (EC 2.4.1.-), encoded by SEEE7927_RS43155.
- ADP-L-glycero-D-manno-heptose + heptosyl-kdo2-lipidA → ADP + H+ + heptosyl-heptosyl-kdo2-lipidA in the cytosol. heptosyltransferase II (LPS core synthesis) (EC 2.4.1.-), encoded by SEEE7927_RS43150.
- ATP + heptosyl-heptosyl-kdo2-lipidA → ADP + H+ + phospho-heptosyl-heptosyl-kdo2-lipidA in the cytosol. LPS heptose kinase I (LPS core synthesis) (EC 2.7.1.166), encoded by SEEE7927_RS43200.
- ADP-L-glycero-D-manno-heptose + phospho-heptosyl-heptosyl-kdo2-lipidA → ADP + H+ + heptosyl-phospho-heptosyl-heptosyl-kdo2-lipidA in the cytosol. heptosyltransferase III (LPS core synthesis) (EC 2.4.1.-), encoded by SEEE7927_RS43210.
- ATP + heptosyl-phospho-heptosyl-heptosyl-kdo2-lipidA → ADP + H+ + phospho-heptosyl-phospho-heptosyl-heptosyl-kdo2-lipidA in the cytosol. LPS heptose kinase II (LPS core synthesis) (EC 2.7.1.167), encoded by SEEE7927_RS43175.
- CMP-3-deoxy-D-manno-octulosonate + phospho-heptosyl-phospho-heptosyl-heptosyl-kdo2-lipidA → CMP + H+ + kdo-phospho-heptosyl-phospho-heptosyl-heptosyl-kdo2-lipidA in the cytosol. 3-deoxy-D-manno-octulosonic acid transferase III (LPS core biosynthesis) (EC 2.4.99.12), encoded by SEEE7927_RS43170.
- dTDP-L-rhamnose + kdo-phospho-heptosyl-phospho-heptosyl-heptosyl-kdo2-lipidA → dTDP + H+ + inner core oligosaccharide lipid A (E coli) in the cytosol. rhamnosyltransferase I (LPS core biosynthesis) (EC 2.4.1.-), no gene assigned.
- inner core oligosaccharide lipid A (E coli) + UDPglucose → glucosyl-inner core oligosaccharide lipid A + H+ + UDP in the cytosol. glucosyltransferase I (LPS core synthesis) (EC 2.4.1.-), encoded by SEEE7927_RS43205.
- glucosyl-inner core oligosaccharide lipid A + UDPglucose → galactosyl-glucosyl-inner core oligosaccharide lipid A + H+ + UDP in the cytosol. galactosyltransferase I (LPS core synthesis) (EC 2.4.1.-), encoded by SEEE7927_RS43190.
- galactosyl-glucosyl-inner core oligosaccharide lipid A + UDPglucose → glucosyl-galactosyl-glucosyl-inner core oligosaccharide lipid A + H+ + UDP in the cytosol. glucosyltransferase II (LPS core synthesis) (EC 2.4.1.-), no gene assigned.
- glucosyl-galactosyl-glucosyl-inner core oligosaccharide lipid A + UDPglucose → glucosyl-glucosyl-galactosyl-glucosyl-inner core oligosaccharide lipid A + H+ + UDP in the cytosol. glucosyltransferase III (LPS core synthesis) (EC 2.4.1.-), no gene assigned.
- ADP-L-glycero-D-manno-heptose + glucosyl-glucosyl-galactosyl-glucosyl-inner core oligosaccharide lipid A → ADP + core oligosaccharide lipid A + H+ in the cytosol. heptosyltransferase IV (LPS core synthesis) (EC 2.4.1.56), encoded by SEEE7927_RS43165.
- CMP-3-deoxy-D-manno-octulosonate + 2,3,23-Tetrakis(beta-hydroxymyristoyl)-D-glucosaminyl-1,6-beta-D-glucosamine 1,4-bisphosphate → CMP + H+ + KDO-lipid IV(A) in the cytosol. 3-deoxy-D-manno-octulosonic acid transferase (EC 2.4.99.12), no gene assigned.
- Sedoheptulose 7-phosphate ⇌ D-Glycero-D-manno-heptose 7-phosphate in the cytosol. sedoheptulose 7-phosphate isomerase (reversible) (EC 5.3.1.-), no gene assigned.
- ATP + D-Glycero-D-manno-heptose 7-phosphate → ADP + D-Glycero-D-manno-heptose 1,7-bisphosphate + H+ in the cytosol. D-glycero-D-manno-heptose 7-phosphate kinase (EC 2.7.1.167, 2.7.7.70), no gene assigned.
- D-Glycero-D-manno-heptose 1,7-bisphosphate + H2O → D-Glycero-D-manno-heptose 1-phosphate + phosphate in the cytosol. D-glycero-D-manno-heptose 1,7-bisphosphate phosphatase (EC 3.1.3.82, 3.1.3.83), no gene assigned.
- ATP + D-Glycero-D-manno-heptose 1-phosphate + H+ → ADP-D-glycero-D-manno-heptose + Diphosphate in the cytosol. D-glycero-D-manno-hepose 1-phosphate adenyltransferase (EC 2.7.1.167, 2.7.7.70), no gene assigned.
- ADP-D-glycero-D-manno-heptose → ADP-L-glycero-D-manno-heptose in the cytosol. ADP-D-glycero-D-manno-heptose epimerase (EC 5.1.3.20), encoded by SEEE7927_RS43145 or WP_000525764.1.
- dTDP-4-dehydro-6-deoxy-L-mannose(2-) + H+ + NADPH ⇌ dTDP-L-rhamnose + NADP+ in the cytosol. dTDP-4-dehydrorhamnose reductase, reversible (EC 1.1.1.133), encoded by SEEE7927_RS41330 or SEEE7927_RS41330.
- H2O + UDP-3-O-(3-hydroxytetradecanoyl)-N-acetylglucosamine → Acetate + UDP-3-O-(3-hydroxytetradecanoyl)-D-glucosamine in the cytosol. UDP-3-O-acetylglucosamine deacetylase (EC 3.5.1.108), encoded by WP_000595487.1 or SEEE7927_RS27580.
- (R)-3-Hydroxytetradecanoyl-[acyl-carrier protein] + UDP-3-O-(3-hydroxytetradecanoyl)-D-glucosamine → acyl carrier protein + H+ + UDP-2,3-bis(3-hydroxytetradecanoyl)glucosamine in the cytosol. UDP-3-O-(3-hydroxymyristoyl)glucosamine acyltransferase (EC 2.3.1.191), encoded by SEEE7927_RS28055.
- 2,3-Bis(3-hydroxytetradecanoyl)-beta-D-glucosaminyl 1-phosphate + UDP-2,3-bis(3-hydroxytetradecanoyl)glucosamine → H+ + Lipid A Disaccharide + UDP in the cytosol. Lipid A disaccaride synthase (EC 2.4.1.182), encoded by SEEE7927_RS28070 or WP_000741216.1.
- ATP + Lipid A Disaccharide → ADP + H+ + 2,3,23-Tetrakis(beta-hydroxymyristoyl)-D-glucosaminyl-1,6-beta-D-glucosamine 1,4-bisphosphate in the cytosol. Tetraacyldisaccharide 4kinase (EC 2.7.1.130), encoded by WP_000561676.1 or SEEE7927_RS26725.
- H2O + UDP-2,3-bis(3-hydroxytetradecanoyl)glucosamine → 2 H+ + 2,3-Bis(3-hydroxytetradecanoyl)-beta-D-glucosaminyl 1-phosphate + UMP in the cytosol. UDP-sugar hydrolase (EC 3.6.1.45), encoded by SEEE7927_RS30065.

Genes: SEEE7927_RS43145, WP_000525764.1, SEEE7927_RS37895, SEEE7927_RS43715, SEEE7927_RS26960, WP_000163977.1, WP_000448401.1, SEEE7927_RS43190, SEEE7927_RS43205, SEEE7927_RS43200, SEEE7927_RS43175, SEEE7927_RS43155, SEEE7927_RS43150, SEEE7927_RS43210, SEEE7927_RS43165, WP_000011577.1, SEEE7927_RS26710, WP_000922422.1, SEEE7927_RS28035, SEEE7927_RS34330, WP_000030032.1, SEEE7927_RS26060, SEEE7927_RS28070, WP_000741216.1, SEEE7927_RS43170, SEEE7927_RS41330, WP_000561676.1, SEEE7927_RS26725, SEEE7927_RS28055, WP_000595487.1, SEEE7927_RS27580, SEEE7927_RS30065